Aminoacyl-tRNA biosynthesis in Methylomicrobium alcaliphilum (strain DSM 19304 / NCIMB 14124 / VKM B-2133 / 20Z)
Subsystem of Path2Models BMID000000140430, a genome-scale metabolic model of Methylomicrobium alcaliphilum (strain DSM 19304 / NCIMB 14124 / VKM B-2133 / 20Z). It holds 26 reactions and 49 genes.
The model assigns no subsystems; reactions are grouped by the KEGG pathway of their KEGG reaction, so a group may be only a fragment of its pathway. Arrows are two-way because the pipeline did not curate directions.

- (6S)-5,6,7,8-tetrahydrofolate + N-formylmethionyl-tRNA(fMet) <-> 10-formyltetrahydrofolate(2-) + Met-tRNA(Met) in the intracellular. 10-Formyltetrahydrofolate:L-methionyl-tRNA N-formyltransferase (EC 2.1.2.9), encoded by MEALZ_3428.
- H(+) + diphosphate(3-) + AMP + Met-tRNA(Met) <-> ATP + L-methionine zwitterion + tRNA(Met) in the intracellular. L-Methionine:tRNAMet ligase (AMP-forming) (EC 6.1.1.10), encoded by MEALZ_4008 or MetaCyc_GJFB_4034_MONOMER.
- H(+) + ATP + L-cysteine zwitterion + tRNA(Cys) <-> diphosphate(3-) + AMP + L-cysteinyl-tRNA(Cys) in the intracellular. L-Cysteine:tRNA(Cys) ligase (AMP-forming) (EC 6.1.1.16), encoded by MEALZ_3492 or MetaCyc_GJFB_3515_MONOMER.
- ATP + L-glutamate + tRNA(Glu) <-> diphosphate(3-) + AMP + L-glutamyl-tRNA(Glu) in the intracellular. L-glutamate:tRNA(Glu) ligase (AMP-forming) (EC 6.1.1.17, 6.1.1.24), encoded by MEALZ_1140 or MetaCyc_GJFB_1153_MONOMER or MetaCyc_GJFB_2355_MONOMER.
- H2O + ATP + L-glutamine zwitterion + L-glutamyl-tRNA(Glu) <-> 2 H(+) + ADP + L-glutamate + Gln-tRNA(Gln) + phosphate in the intracellular. Glu-tRNA(Gln):L-glutamine amido-ligase(ADP-forming) (EC 6.3.5.7), encoded by MEALZ_3379 or MEALZ_3381 or MEALZ_3382 or MetaCyc_GJFB_3400_MONOMER or MetaCyc_GJFB_3402_MONOMER or MetaCyc_GJFB_3403_MONOMER.
- H(+) + diphosphate(3-) + AMP + Gln-tRNA(Gln) <-> ATP + L-glutamine zwitterion + tRNA(Gln) in the intracellular. L-Glutamine:tRNA(Gln) ligase (AMP-forming) (EC 6.1.1.18), encoded by MEALZ_2337.
- H2O + ATP + L-glutamine zwitterion + L-aspartyl-tRNA(Asn) <-> 2 H(+) + ADP + L-glutamate + Asn-tRNA(Asn) + phosphate in the intracellular. Asp-tRNA(Asn):L-glutamine amido-ligase (ADP-forming) (EC 6.3.5.6), encoded by MEALZ_3379 or MEALZ_3381 or MEALZ_3382 or MetaCyc_GJFB_3402_MONOMER or MetaCyc_GJFB_3403_MONOMER.
- H(+) + diphosphate(3-) + AMP + Asn-tRNA(Asn) <-> L-asparagine zwitterion + ATP + tRNA(Asn) in the intracellular. L-Asparagine:tRNA(Asn) ligase (AMP-forming) (EC 6.1.1.22), no gene assigned.
- ATP + L-aspartate(1-) + tRNA(Asn) <-> diphosphate(3-) + AMP + L-aspartyl-tRNA(Asn) in the intracellular. L-Aspartate:tRNAAsp ligase (AMP-forming) (EC 6.1.1.-, 6.1.1.23), no gene assigned.
- ATP + L-aspartate(1-) + tRNA(Asp) <-> diphosphate(3-) + AMP + L-aspartyl-tRNA(Asn) in the intracellular. L-Aspartate:tRNA(Asp) ligase (AMP-forming) (EC 6.1.1.12, 6.1.1.23), encoded by MEALZ_2235 or MetaCyc_GJFB_2257_MONOMER.
- H(+) + diphosphate(3-) + AMP + L-isoleucyl-tRNA(Ile) <-> L-isoleucine zwitterion + ATP + tRNA(Ile) in the intracellular. L-Isoleucine:tRNA(Ile) ligase (AMP-forming) (EC 6.1.1.5), encoded by MEALZ_3583 or MetaCyc_GJFB_3607_MONOMER.
- H(+) + diphosphate(3-) + AMP + L-histidyl-tRNA(His) <-> L-histidine zwitterion + ATP + tRNA(His) in the intracellular. L-Histidine:tRNA(His) ligase (AMP-forming) (EC 6.1.1.21), encoded by MEALZ_0503.
- H(+) + diphosphate(3-) + AMP + L-phenylalanyl-tRNA(Phe) <-> ATP + tRNA(Phe) + L-phenylalanine in the intracellular. L-Phenylalanine:tRNA(Ala) ligase (AMP-forming) (EC 6.1.1.20), encoded by MEALZ_0899 or MEALZ_0900 or MetaCyc_GJFB_909_MONOMER or MetaCyc_GJFB_910_MONOMER.
- 2 H(+) + diphosphate(3-) + AMP + Arg-tRNA(Arg) <-> ATP + L-argininium(1+) + tRNA(Arg) in the intracellular. L-Arginine:tRNA(Arg) ligase (AMP-forming) (EC 6.1.1.19), encoded by MEALZ_0142 or MetaCyc_GJFB_145_MONOMER.
- H(+) + diphosphate(3-) + AMP + glycyl-tRNA(Gly) <-> glycine + ATP + tRNA(Gly) in the intracellular. glycine:tRNA(Gly) ligase (AMP-forming) (EC 6.1.1.14), encoded by MEALZ_0708 or MEALZ_0709 or MetaCyc_GJFB_717_MONOMER or MetaCyc_GJFB_718_MONOMER.
- H(+) + diphosphate(3-) + AMP + L-seryl-tRNA(Ser) <-> ATP + L-serine + tRNA(Ser) in the intracellular. L-Serine:tRNA(Ser) ligase (AMP-forming) (EC 6.1.1.11), encoded by MEALZ_1023 or MetaCyc_GJFB_1038_MONOMER.
- H(+) + ATP + L-serine + tRNA(Sec) <-> diphosphate(3-) + AMP + L-seryl-tRNA(Sec) in the intracellular. L-serine:tRNASec ligase (AMP-forming) (EC 6.1.1.11), encoded by MEALZ_1023 or MetaCyc_GJFB_1038_MONOMER.
- H(+) + diphosphate(3-) + AMP + L-valyl-tRNA(Val) <-> L-valine zwitterion + ATP + tRNA(Val) in the intracellular. L-Valine:tRNAVal ligase (AMP-forming) (EC 6.1.1.9), encoded by MEALZ_0677 or MetaCyc_GJFB_686_MONOMER.
- H(+) + diphosphate(3-) + AMP + Ala-tRNA(Ala) <-> ATP + L-alanine zwitterion + tRNA(Ala) in the intracellular. L-Alanine:tRNA(Ala) ligase (AMP-forming) (EC 6.1.1.7), encoded by MEALZ_2845 or MetaCyc_GJFB_2858_MONOMER.
- H(+) + ATP + L-lysinium(1+) + MNXM95609 <-> diphosphate(3-) + AMP + L-lysyl-tRNA(Lys) in the intracellular. L-Lysine:tRNALys ligase (AMP-forming) (EC 6.1.1.6), encoded by MEALZ_2010 or MEALZ_2972 or MetaCyc_GJFB_2027_MONOMER.
- H(+) + diphosphate(3-) + AMP + Leu-tRNA(Leu) <-> L-leucine zwitterion + ATP + tRNA(Leu) in the intracellular. L-Leucine:tRNA(Leu) ligase (AMP-forming) (EC 6.1.1.4), encoded by MEALZ_3401 or MetaCyc_GJFB_3422_MONOMER.
- H(+) + diphosphate(3-) + AMP + L-threonyl-tRNA(Thr) <-> L-threonine zwitterion + ATP + tRNA(Thr) in the intracellular. L-Threonine:tRNA(Thr) ligase (AMP-forming) (EC 6.1.1.3), encoded by MEALZ_0895 or MetaCyc_GJFB_905_MONOMER.
- H(+) + diphosphate(3-) + AMP + L-tryptophyl-tRNA(Trp) <-> ATP + tRNA(Trp) + L-tryptophan zwitterion in the intracellular. L-Tryptophan -tRNA(Trp) ligase (AMP-forming) (EC 6.1.1.2), encoded by MEALZ_2438 or MetaCyc_GJFB_2455_MONOMER.
- H(+) + diphosphate(3-) + AMP + L-tyrosyl-tRNA(Tyr) <-> ATP + L-tyrosine zwitterion + tRNA(Tyr) in the intracellular. L-Tyrosine:tRNA(Tyr) ligase (AMP-forming) (EC 6.1.1.1), encoded by MEALZ_0554 or MetaCyc_GJFB_559_MONOMER.
- H(+) + diphosphate(3-) + AMP + L-prolyl-tRNA(Pro) <-> L-proline + ATP + tRNA(Pro) in the intracellular. L-proline:tRNA(Pro) ligase (AMP-forming) (EC 6.1.1.15), encoded by MEALZ_1911 or MetaCyc_GJFB_1928_MONOMER.
- H(+) + ATP + tRNA(Gln) + L-glutamate <-> diphosphate(3-) + AMP + L-glutamyl-tRNA(Glu) in the intracellular. L-Glutamate:tRNA(Gln) ligase (AMP-forming) (EC 6.1.1.24), encoded by MetaCyc_GJFB_1153_MONOMER.